A KEGG organism pathway
Organism: Mesorhizobium sp. 131-2-1
Derived from the reference map by orthology, which does not show that the pathway is active here.
Only part of this genome's gene assignments is listed here.

## Reactions
Cobyrinate => Cob(II)yrinate a,c diamide. Cobyrinate + 2 L-Glutamine + 2 ATP + 2 H2O <=> Cob(II)yrinate a,c diamide + 2 L-Glutamate + 2 ADP + 2 Orthophosphate (R05815, EC 6.3.5.11). Catalysed by cobyrinic acid a,c-diamide synthase: cobB (MesoLj131a_27630).
Hydrogenobyrinate => Hydrogenobyrinate a,c diamide. Hydrogenobyrinate + 2 L-Glutamine + 2 ATP + 2 H2O <=> Hydrogenobyrinate a,c diamide + 2 Orthophosphate + 2 L-Glutamate + 2 ADP (R05224, EC 6.3.5.9). Catalysed by cobyrinic acid a,c-diamide synthase: cobB.
L-Glutamate => L-Glutamyl-tRNA(Glu). tRNA(Glu) + L-Glutamate + ATP <=> L-Glutamyl-tRNA(Glu) + Diphosphate + AMP (R05578, EC 6.1.1.17). Catalysed by glutamyl-tRNA synthetase: gltX_1 (MesoLj131a_34080), gltX_2 (MesoLj131a_37650).
Porphobilinogen => Hydroxymethylbilane. 4 Porphobilinogen + H2O <=> Hydroxymethylbilane + 4 Ammonia (R00084, EC 2.5.1.61). Catalysed by hydroxymethylbilane synthase: hemC (MesoLj131a_10210).
Uroporphyrinogen III => Coproporphyrinogen III. Uroporphyrinogen III <=> Coproporphyrinogen III + 4 CO2 (R03197, EC 4.1.1.37). Catalysed by uroporphyrinogen decarboxylase: hemE (MesoLj131a_08190).
Adenosyl cobyrinate a,c diamide => Adenosyl cobyrinate hexaamide. Adenosyl cobyrinate a,c diamide + 4 L-Glutamine + 4 ATP + 4 H2O <=> Adenosyl cobyrinate hexaamide + 4 L-Glutamate + 4 Orthophosphate + 4 ADP (R05225, EC 6.3.5.10). Catalysed by adenosylcobyric acid synthase: cobQ (MesoLj131a_29090).
Uroporphyrinogen I => Coproporphyrinogen I. Uroporphyrinogen I <=> Coproporphyrinogen I + 4 CO2 (R04972, EC 4.1.1.37). Catalysed by uroporphyrinogen decarboxylase: hemE.
Heme => Heme O. Heme + H2O + trans,trans-Farnesyl diphosphate <=> Heme O + Diphosphate (R07411, EC 2.5.1.141). Catalysed by heme o synthase: ctaB_1 (MesoLj131a_30980), ctaB_2 (MesoLj131a_50790).

Name of this pathway: Porphyrin metabolism - Mesorhizobium sp. 131-2-1
KEGG pathway mesx00860
Class: Metabolism > Metabolism of cofactors and vitamins

Porphyrins are a group of chemical compounds with the backbone ring structure consisting of four linked pyrrole units. Metal complexes of porphyrins, as well as those of corrinoids with the one-carbon shorter ring structure, play important biological roles. They include iron-containing heme, magnesium-containing chlorophyll, nickel-containing coenzyme F430 and cobalt-containing cobamide (such as vitamin B12 coenzyme) as shown in this map.
